Fatty acid activation in Succiniclasticum ruminis DSM 9236
Subsystem of EMBL GEMs Succiniclasticum ruminis DSM 9236, a genome-scale metabolic model of Succiniclasticum ruminis DSM 9236. It holds 4 reactions and 2 genes.
The model file names no subsystems; reactions are grouped by the subsystem or pathway that their identifiers have in BiGG, VMH, KEGG or MetaCyc, so a group may be only a fragment of its pathway.

reaction | equation | compartment | EC | gene rule | PMID
FACOAL160: Fatty acid  CoA ligase  hexadecanoate | ATP + CoA + Hexadecanoate (n-C16:0) -> AMP + Palmitoyl-CoA (n-C16:0CoA) + Diphosphate | cytosol | 6.2.1.3 | WP_093913236.1 or WP_093913930.1 | -
FACOAL161: Fatty acid  CoA ligase  hexadecenoate | ATP + CoA + Hexadecenoate (n-C16:1) -> AMP + Hexadecenoyl-CoA (n-C16:1CoA) + Diphosphate | cytosol | - | WP_093913236.1 or WP_093913930.1 | -
FACOAL180: Fatty acid  CoA ligase  octadecanoate | ATP + CoA + Octadecanoate (n-C18:0) -> AMP + Diphosphate + Stearoyl-CoA (n-C18:0CoA) | cytosol | 6.2.1.3 | - | -
FACOAL181: Fatty acid  CoA ligase  octadecenoate | ATP + CoA + Octadecenoate (n-C18:1) -> AMP + Octadecenoyl-CoA (n-C18:1CoA) + Diphosphate | cytosol | - | WP_093913236.1 or WP_093913930.1 | -

Genes: WP_093913236.1, WP_093913930.1